One subsystem of ecoli_ac (vandanparmar/PartIIIProject), a genome-scale metabolic model of an organism or community that the file does not name: 40 reactions.
The model file names no subsystems; reactions are grouped by the subsystem or pathway that their identifiers have in BiGG, VMH, KEGG or MetaCyc, so a group may be only a fragment of its pathway.

1. Acetylornithine deacetylase, EC 3.5.1.14, 3.5.1.16
   H2O + N2-Acetyl-L-ornithine → Acetate + Ornithine  (cytosol)

2. Ornithine carbamoyltransferase, EC 2.1.3.3
   Ornithine + Carbamoyl phosphate ⇌ H+ + Phosphate + citr-L  (cytosol)

3. Argininosuccinate synthase, EC 6.3.4.5
   ATP C10H12N5O13P3 + asp-L + citr-L → H+ + AMP C10H12N5O7P + Diphosphate + N(omega)-(L-Arginino)succinate  (cytosol)

4. Argininosuccinate lyase, EC 4.3.2.1
   N(omega)-(L-Arginino)succinate ⇌ Fumarate + arg-L  (cytosol)

5. Arginine decarboxylase, EC 4.1.1.19
   H+ + arg-L → CO2 + Agmatine  (cytosol)

6. Agmatinase, EC 3.5.3.11
   H2O + Agmatine → Putrescine + Urea CH4N2O  (cytosol)

7. Putrescine Transaminase, EC 2.6.1.29, 2.6.1.82
   2-Oxoglutarate + Putrescine → glu-L + 4-Aminobutanal  (cytosol)

8. Aminobutyraldehyde dehydrogenase, EC 1.2.1.-, 1.2.1.19, 1.2.1.3
   H2O + NAD+ + 4-Aminobutanal → 2 H+ + NADH + 4-Aminobutanoate  (cytosol)

9. 4-aminobutyrate transaminase, EC 2.6.1.19
   4-Aminobutanoate + 2-Oxoglutarate → glu-L + Succinic semialdehyde  (cytosol)

10. N-acetylglutamate synthase, EC 2.3.1.1
   Acetyl-CoA + glu-L → H+ + CoA + N-Acetyl-L-glutamate  (cytosol)

11. Acetylglutamate kinase, EC 2.7.2.8
   ATP C10H12N5O13P3 + N-Acetyl-L-glutamate → ADP C10H12N5O10P2 + N-Acetyl-L-glutamyl 5-phosphate  (cytosol)

12. N-acetyl-g-glutamyl-phosphate reductase, EC 1.2.1.38
   Phosphate + NADP+ + N-Acetyl-L-glutamate 5-semialdehyde ⇌ H+ + NADPH + N-Acetyl-L-glutamyl 5-phosphate  (cytosol)

13. Acetylornithine transaminase, EC 2.6.1.11
   2-Oxoglutarate + N2-Acetyl-L-ornithine ⇌ glu-L + N-Acetyl-L-glutamate 5-semialdehyde  (cytosol)

14. N-acetylornithine deacetylase
   H2O + N-Acetyl-L-glutamate 5-semialdehyde → Acetate + L-Glutamate 5-semialdehyde  (cytosol)

15. L-glutamate 5-semialdehyde dehydratase (spontaneous)
   L-Glutamate 5-semialdehyde → H2O + H+ + 1-Pyrroline-5-carboxylate  (cytosol)

16. 1-pyrroline-5-carboxylate dehydrogenase, EC 1.2.1.88, 1.5.1.12
   2 H2O + NAD+ + 1-Pyrroline-5-carboxylate → H+ + NADH + glu-L  (cytosol)

17. Glutamate 5-kinase, EC 2.7.2.11
   ATP C10H12N5O13P3 + glu-L → ADP C10H12N5O10P2 + L-Glutamate 5-phosphate  (cytosol)

18. Glutamate-5-semialdehyde dehydrogenase, EC 1.2.1.41
   H+ + NADPH + L-Glutamate 5-phosphate → Phosphate + NADP+ + L-Glutamate 5-semialdehyde  (cytosol)

19. Pyrroline-5-carboxylate reductase, EC 1.5.1.2
   2 H+ + NADPH + 1-Pyrroline-5-carboxylate → NADP+ + pro-L  (cytosol)

20. Proline dehydrogenase, EC 1.5.-.-, 1.5.99.8
   FAD + pro-L → H+ + FADH2 + 1-Pyrroline-5-carboxylate  (cytosol)

21. Gamma-hydroxybutyrate dehydrogenase (NADH), EC 1.1.1.61
   H+ + NADH + Succinic semialdehyde ⇌ NAD+ + Gamma-hydroxybutyrate  (cytosol)

22. Succinate-semialdehyde dehydrogenase (NAD), EC 1.2.1.16, 1.2.1.24
   H2O + NAD+ + Succinic semialdehyde → 2 H+ + NADH + Succinate  (cytosol)

23. Succinate-semialdehyde dehydrogenase (NADP), EC 1.2.1.16, 1.2.1.79
   H2O + NADP+ + Succinic semialdehyde → 2 H+ + NADPH + Succinate  (cytosol)

24. Spermidine synthase, EC 2.5.1.16
   S-Adenosylmethioninamine + Putrescine → H+ + 5-Methylthioadenosine + Spermidine  (cytosol)

25. Methylthioadenosine nucleosidase, EC 3.2.2.16, 3.2.2.9
   H2O + 5-Methylthioadenosine → Adenine + 5-Methylthio-D-ribose  (cytosol)

26. Glutathionylspermidine synthetase, EC 6.3.1.8, 6.3.1.9
   ATP C10H12N5O13P3 + Reduced glutathione + Spermidine → ADP C10H12N5O10P2 + H+ + Phosphate + Glutathionylspermidine  (cytosol)

27. Glutathionylspermidine amidase, EC 3.5.1.-, 3.5.1.78
   H2O + Glutathionylspermidine → Reduced glutathione + Spermidine  (cytosol)

28. Spermidine acetyltransferase, EC 2.3.1.57
   Acetyl-CoA + Spermidine → H+ + CoA + N1-Acetylspermidine  (cytosol)

29. Spermidine acetyltransferase (N8), EC 2.3.1.57, 2.6.1.29
   Acetyl-CoA + Spermidine → H+ + CoA + N8-Acetylspermidine  (cytosol)

30. Arginine succinyltransferase, EC 2.3.1.109
   Succinyl-CoA + arg-L → H+ + CoA + N2-Succinyl-L-arginine  (cytosol)

31. Succinylarginine dihydrolase, EC 3.5.3.23
   2 H2O + 2 H+ + N2-Succinyl-L-arginine → 2 Ammonium + CO2 + N2-Succinyl-L-ornithine  (cytosol)

32. Succinylornithine transaminase, EC 2.6.1.81
   2-Oxoglutarate + N2-Succinyl-L-ornithine → glu-L + N2-Succinyl-L-glutamate 5-semialdehyde  (cytosol)

33. Succinylglutamic semialdehyde dehydrogenase, EC 1.2.1.71
   H2O + NAD+ + N2-Succinyl-L-glutamate 5-semialdehyde → 2 H+ + NADH + N2-Succinyl-L-glutamate  (cytosol)

34. Succinylglutamate desuccinylase, EC 3.5.1.96
   H2O + N2-Succinyl-L-glutamate → glu-L + Succinate  (cytosol)

35. Ornithine Decarboxylase, EC 4.1.1.17
   H+ + Ornithine → CO2 + Putrescine  (cytosol)

36. Adenosylmethionine decarboxylase, EC 4.1.1.50
   H+ + S-Adenosyl-L-methionine → CO2 + S-Adenosylmethioninamine  (cytosol)

37. Aminopropylcadaverine synthase, EC 2.5.1, 2.5.1.16
   S-Adenosylmethioninamine + 1,5-Diaminopentane → H+ + 5-Methylthioadenosine + N-3-aminopropyl-1,5-diaminopentane  (cytosol)

38. Aminopeptidase (pro-gly)
   H2O + L-Prolinylglycine → Glycine + pro-L  (cytosol)

39. Arginine decarboxylase, EC 4.1.1.19
   H+ + arg-L → Agmatine + CO2  (periplasm)

40. Carbamoyl-phosphate synthase (glutamine-hydrolysing), EC 6.3.5.5
   2 ATP C10H12N5O13P3 + H2O + Bicarbonate + gln-L → 2 ADP C10H12N5O10P2 + 2 H+ + Phosphate + glu-L + Carbamoyl phosphate  (cytosol)

Subsystem: Arginine and proline metabolism